Saccharomyces_cerevisiae_(baker's_yeast)_SEED_model (yw595/SEED): Glycerolipid metabolism
Organism: Saccharomyces cerevisiae
4 reactions and 4 genes.
The model file names no subsystems; reactions are grouped by the subsystem or pathway that their identifiers have in BiGG, VMH, KEGG or MetaCyc, so a group may be only a fragment of its pathway.

1. ATP:glycerone phosphotransferase (rxn00744_2), EC 2.7.1.29
   ATP + Glycerone <-> ADP + Glycerone-phosphate  (cytosol)
   Genes: YML070WorYFL053W

2. ATP:glycerol 3-phosphotransferase (rxn00615_2), EC 2.7.1.30
   ATP + Glycerol <-> ADP + Glycerol-3-phosphate  (cytosol)
   Genes: GUT1

3. Glycerol-3-phosphate phosphohydrolase (rxn00610_2), EC 3.1.3.21
   H2O + Glycerol-3-phosphate -> Phosphate + H+ + Glycerol  (cytosol)
   Genes: YER062CorYIL053W

4. Glycerol:NADP+ oxidoreductase (rxn00765_2), EC 1.1.1.1
   NADP + Glycerol <-> NADPH + H+ + D-Glyceraldehyde  (cytosol)
   Genes: GRE3

Genes: GUT1, YER062CorYIL053W, YML070WorYFL053W, GRE3